A KEGG organism pathway
Organism: Microbacterium sp. che218 (Prokaryotes > Bacteria > Actinomycetota > Microbacterium)
Projected from a reference pathway through KEGG orthologs, so not all of it need apply to this organism.
Only part of this genome's gene assignments is listed here.

Reactions:
  Malonyl-[acp] methyl ester => 3-Ketoglutaryl-[acp] methyl ester. Malonyl-[acp] methyl ester + Malonyl-[acyl-carrier protein] <=> 3-Ketoglutaryl-[acp] methyl ester + CO2 + Acyl-carrier protein (R10115, EC 2.3.1.179). Catalysed by 3-oxoacyl-[acyl-carrier-protein] synthase II: CHE218_04720.
  3-Ketoglutaryl-[acp] methyl ester => 3-Hydroxyglutaryl-[acp] methyl ester. 3-Ketoglutaryl-[acp] methyl ester + NADPH + H+ <=> 3-Hydroxyglutaryl-[acp] methyl ester + NADP+ (R10116, EC 1.1.1.100). Catalysed by 3-oxoacyl-[acyl-carrier protein] reductase: CHE218_07070, CHE218_22710, CHE218_23770.
  Glutaryl-[acp] methyl ester => 3-Ketopimeloyl-[acp] methyl ester. Glutaryl-[acp] methyl ester + Malonyl-[acyl-carrier protein] <=> 3-Ketopimeloyl-[acp] methyl ester + CO2 + Acyl-carrier protein (R10119, EC 2.3.1.179). Catalysed by 3-oxoacyl-[acyl-carrier-protein] synthase II: CHE218_04720.
  3-Ketopimeloyl-[acp] methyl ester => 3-Hydroxypimeloyl-[acp] methyl ester. 3-Ketopimeloyl-[acp] methyl ester + NADPH + H+ <=> 3-Hydroxypimeloyl-[acp] methyl ester + NADP+ (R10120, EC 1.1.1.100). Catalysed by 3-oxoacyl-[acyl-carrier protein] reductase: CHE218_07070, CHE218_22710, CHE218_23770.

This pathway is Biotin metabolism - Microbacterium sp. che218.
KEGG pathway micm00780
Class: Metabolism > Metabolism of cofactors and vitamins

Biotin (vitamin H or vitamin B7) is the essential cofactor of biotin-dependent carboxylases, such as pyruvate carboxylase and acetyl-CoA carboxylase. Mammals cannot synthesize biotin, while in bacteria, fungi, and plants it is synthesized from pimelate thioester through different pathways. In E. coli and many organisms, pimelate thioester is derived from malonyl-ACP. The pathway starts with the methylation to malonyl-ACP methyl ester, followed by the fatty acid chain elongation cycle to form pimeloyl-ACP methyl ester, which is then demethylated to form pimeloyl-ACP. Pimeloyl-ACP is converted to biotin through the final four steps in the biotin bicyclic ring assembly, which are conserved among biotin-producing organisms. In B. subtilis, biotin is derived from pimeloyl-ACP formed by oxidative cleavage of long-chain acyl-ACPs. Some bacteria synthesize biotin from pimeloyl-CoA derived from pimelate. Biotin is covalently attached to biotin-dependent carboxylase by biotin protein ligase, also known as holocarboxylase synthase in mammals, to form an active holocarboxylase. After degradation of the biotinylated carboxylase into biocytin, it is further degraded by biotinidase to release free biotin, which is recycled in holocarboxylase synthesis. Biotin is catabolized by beta-oxidation of the valeric acid side chain or oxidation of sulfur in the heterocyclic ring.
